One subsystem of Pantoea.dispersa_24_model (LanCong07/maize), a genome-scale metabolic model of Pantoea dispersa: 3 reactions and 1 gene.
The model file names no subsystems; reactions are grouped by the subsystem or pathway that their identifiers have in BiGG, VMH, KEGG or MetaCyc, so a group may be only a fragment of its pathway.

1. 2-Oxogluterate dehydrogenase, EC 1.2.1.52, 1.2.4.2, 1.8.1.4, 2.3.1.61
   2-Oxoglutarate + Coenzyme A + Nicotinamide adenine dinucleotide => CO2 + Nicotinamide adenine dinucleotide - reduced + Succinyl-CoA  (cytosol)
   Genes: bin2_fa_3

2. Succinyl-CoA synthetase (ADP-forming), EC 6.2.1.5
   ATP + Coenzyme A + Succinate <=> ADP + Phosphate + Succinyl-CoA  (cytosol)

3. Fumarate reductase, EC 1.3.99.1
   2-Demethylmenaquinol 8 + Fumarate => 2-Demethylmenaquinone 8 + Succinate  (cytosol)

Subsystem: Citric Acid Cycle